# Biosynthesis of secondary metabolites - Neisseria meningitidis M04-240196 (serogroup B) (part 2 of 2)
KEGG pathway nmq01110
Organism: Neisseria meningitidis M04-240196 (serogroup B) (Prokaryotes > Bacteria > Betaproteobacteria > Neisseria)
The steps and any description are KEGG's general ones. This genome's genes are matched to them by orthology.

Further reactions
Anthraniloyl-CoA <=> 2-Methylquinolin-4-ol. Anthraniloyl-CoA + 2 Malonyl-CoA <=> 2-Methylquinolin-4-ol + 3 CO2 + 3 CoA (R12049, EC 2.3.1.-). Catalysed by acyl carrier protein: acpP (NMBM04240196_0229).
Indoleglycerol phosphate <=> Indole. Indoleglycerol phosphate <=> Indole + D-Glyceraldehyde 3-phosphate (R02340, EC 4.2.1.20). Catalysed by tryptophan synthase alpha chain: trpA; tryptophan synthase beta chain: trpB.
L-Methionine <=> S-Adenosyl-L-methionine. Orthophosphate + Diphosphate + S-Adenosyl-L-methionine <=> ATP + L-Methionine + H2O (R00177, EC 2.5.1.6). Catalysed by S-adenosylmethionine synthetase: metK (NMBM04240196_1742).
Acetyl-CoA + Oxaloacetate <=> Citrate. Citrate + CoA <=> Acetyl-CoA + H2O + Oxaloacetate (R00351, EC 2.3.3.1, 2.3.3.5). Catalysed by citrate synthase: gltA (NMBM04240196_1208); 2-methylcitrate synthase: prpC (NMBM04240196_0438).
Citrate <=> cis-Aconitate. Citrate <=> cis-Aconitate + H2O (R01325, EC 4.2.1.3). Catalysed by aconitate hydratase 2 / 2-methylisocitrate dehydratase: acnB (NMBM04240196_0657).
cis-Aconitate <=> Isocitrate. Isocitrate <=> cis-Aconitate + H2O (R01900, EC 4.2.1.3). Catalysed by aconitate hydratase 2 / 2-methylisocitrate dehydratase: acnB.
Prephenate <=> L-Arogenate. Oxaloacetate + L-Arogenate <=> L-Aspartate + Prephenate (R01731, EC 2.6.1.57). Catalysed by aromatic-amino-acid transaminase: tyrB.
L-Arogenate <=> L-Phenylalanine. L-Arogenate <=> L-Phenylalanine + H2O + CO2 (R00691, EC 4.2.1.51). Catalysed by chorismate mutase / prephenate dehydratase: pheA.
L-Glutamate + L-Cysteine => gamma-L-Glutamyl-L-cysteine. ATP + L-Glutamate + L-Cysteine <=> ADP + Orthophosphate + gamma-L-Glutamyl-L-cysteine (R00894, EC 6.3.2.2). Catalysed by glutamate---cysteine ligase: gshA (NMBM04240196_1123).
trans,trans-Farnesyl diphosphate <=> di-trans,poly-cis-Undecaprenyl diphosphate. trans,trans-Farnesyl diphosphate + 8 Isopentenyl diphosphate <=> di-trans,poly-cis-Undecaprenyl diphosphate + 8 Diphosphate (R06447, EC 2.5.1.31). Catalysed by undecaprenyl diphosphate synthase: uppS (NMBM04240196_0193).
trans,trans-Farnesyl diphosphate <=> all-trans-Octaprenyl diphosphate. trans,trans-Farnesyl diphosphate + 5 Isopentenyl diphosphate <=> all-trans-Octaprenyl diphosphate + 5 Diphosphate (R09248, EC 2.5.1.90). Catalysed by octaprenyl-diphosphate synthase: ispB (NMBM04240196_0334).
Acyl-carrier protein + Malonyl-CoA <=> Malonyl-[acyl-carrier protein]. Malonyl-CoA + Acyl-carrier protein <=> CoA + Malonyl-[acyl-carrier protein] (R01626, EC 2.3.1.39). Catalysed by [acyl-carrier-protein] S-malonyltransferase: fabD (NMBM04240196_1854).
Acetyl-CoA <=> Malonyl-CoA. ATP + Acetyl-CoA + HCO3- <=> ADP + Orthophosphate + Malonyl-CoA (R00742, EC 6.4.1.2). Catalysed by acetyl-CoA carboxylase, biotin carboxylase subunit: accC (NMBM04240196_1800); acetyl-CoA carboxylase carboxyl transferase subunit alpha: accA (NMBM04240196_1023); acetyl-CoA carboxylase carboxyl transferase subunit beta: accD (NMBM04240196_1488); acetyl-CoA carboxylase biotin carboxyl carrier protein: accB (NMBM04240196_1799).
Malonyl-CoA <=> Dodecanoyl-[acyl-carrier protein]. Malonyl-CoA + Acetyl-CoA <=> Dodecanoyl-[acyl-carrier protein] (R11671). Catalysed by 3-oxoacyl-[acyl-carrier protein] reductase: fabG (NMBM04240196_1857); enoyl-[acyl-carrier protein] reductase I: fabI (NMBM04240196_0344); [acyl-carrier-protein] S-malonyltransferase: fabD.
L-Aspartate <=> Oxaloacetate. L-Aspartate + 2-Oxoglutarate <=> Oxaloacetate + L-Glutamate (R00355, EC 2.6.1.1). Catalysed by aspartate aminotransferase: aspC.
Pyruvate <=> Phosphoenolpyruvate. ATP + Pyruvate + H2O <=> AMP + Phosphoenolpyruvate + Orthophosphate (R00199, EC 2.7.9.2). Catalysed by pyruvate, water dikinase: ppsA (NMBM04240196_1548).
Pyruvate <=> Phosphoenolpyruvate. ATP + Pyruvate <=> ADP + Phosphoenolpyruvate (R00200, EC 2.7.1.40). Catalysed by pyruvate kinase: pyk (NMBM04240196_0098).
Pyruvate <=> Acetyl-CoA. Pyruvate + CoA + NAD+ <=> Acetyl-CoA + CO2 + NADH + H+ (R00209, EC 1.2.1.104). Catalysed by pyruvate dehydrogenase E1 component: aceE (NMBM04240196_0865); dihydrolipoyl dehydrogenase: NMBM04240196_0863, NMBM04240196_1205, NMBM04240196_1214; pyruvate dehydrogenase E2 component (dihydrolipoyllysine-residue acetyltransferase): aceF (NMBM04240196_0864).
4-Coumarate <=> 4-Hydroxystyrene. 4-Coumarate <=> 4-Hydroxystyrene + CO2 (R02952, EC 4.1.1.102). Catalysed by flavin prenyltransferase: ubiX.
L-Tyrosine <=> 3-(4-Hydroxyphenyl)pyruvate. L-Tyrosine + 2-Oxoglutarate <=> 3-(4-Hydroxyphenyl)pyruvate + L-Glutamate (R00734, EC 2.6.1.1, 2.6.1.57, 2.6.1.9). Catalysed by aspartate aminotransferase: aspC; histidinol-phosphate aminotransferase: hisC; aromatic-amino-acid transaminase: tyrB.
Dimethylallyl diphosphate <=> tRNA containing 6-isopentenyladenosine. Dimethylallyl diphosphate + tRNA adenine <=> Diphosphate + tRNA containing 6-isopentenyladenosine (R01122, EC 2.5.1.75). Catalysed by tRNA dimethylallyltransferase: miaA (NMBM04240196_1226).
Dimethylallyl diphosphate <=> 1-Hydroxy-2-methyl-2-butenyl 4-diphosphate. Dimethylallyl diphosphate + 2 Oxidized ferredoxin + H2O <=> 1-Hydroxy-2-methyl-2-butenyl 4-diphosphate + 2 Reduced ferredoxin + 2 H+ (R08210, EC 1.17.7.4). Catalysed by 4-hydroxy-3-methylbut-2-en-1-yl diphosphate reductase: ispH.
L-Valine <=> 3-Methyl-2-oxobutanoic acid. L-Valine + Pyruvate <=> 3-Methyl-2-oxobutanoic acid + L-Alanine (R01215, EC 2.6.1.66). Catalysed by valine--pyruvate aminotransferase: avtA (NMBM04240196_1764); alanine-synthesizing transaminase: NMBM04240196_0736.
2-Oxoglutarate <=> Succinyl-CoA. 2-Oxoglutarate + CoA + NAD+ <=> Succinyl-CoA + CO2 + NADH + H+ (R08549, EC 1.2.1.105). Catalysed by 2-oxoglutarate dehydrogenase E1 component: sucA (NMBM04240196_1207); dihydrolipoyl dehydrogenase: NMBM04240196_0863, NMBM04240196_1205, NMBM04240196_1214; 2-oxoglutarate dehydrogenase E2 component (dihydrolipoamide succinyltransferase): sucB (NMBM04240196_1206).
L-Glutamate <=> L-Glutamyl 5-phosphate. ATP + L-Glutamate <=> ADP + L-Glutamyl 5-phosphate (R00239, EC 2.7.2.11). Catalysed by glutamate 5-kinase: proB (NMBM04240196_1094).
L-Glutamate <=> N-Acetyl-L-glutamate. Acetyl-CoA + L-Glutamate <=> CoA + N-Acetyl-L-glutamate (R00259, EC 2.3.1.1). Catalysed by glutamate N-acetyltransferase / amino-acid N-acetyltransferase: argJ (NMBM04240196_1941); amino-acid N-acetyltransferase: argA (NMBM04240196_1814).
N-Acetyl-L-glutamate <=> N-Acetyl-L-glutamate 5-phosphate. ATP + N-Acetyl-L-glutamate <=> ADP + N-Acetyl-L-glutamate 5-phosphate (R02649, EC 2.7.2.8). Catalysed by acetylglutamate kinase: argB (NMBM04240196_1089).
Uroporphyrinogen I <=> Coproporphyrinogen I. Uroporphyrinogen I <=> Coproporphyrinogen I + 4 CO2 (R04972, EC 4.1.1.37). Catalysed by uroporphyrinogen decarboxylase: hemE.
Heme <=> Biliverdin-IX-delta. Heme + 3 Reduced acceptor + 3 Oxygen <=> Biliverdin-IX-delta + CO + Fe2+ + 3 Acceptor + 3 H2O (R11816, EC 1.14.99.58). Catalysed by heme oxygenase (biliverdin-IX-beta and delta-forming): NMBM04240196_0563.
3-Phospho-D-glycerate <=> 3-Phospho-D-glyceroyl phosphate. ATP + 3-Phospho-D-glycerate <=> ADP + 3-Phospho-D-glyceroyl phosphate (R01512, EC 2.7.2.3). Catalysed by phosphoglycerate kinase: pgk (NMBM04240196_0010).
L-Serine <=> Pyruvate. L-Serine <=> Pyruvate + Ammonia (R00220, EC 4.3.1.17, 4.3.1.19). Catalysed by L-serine dehydratase: sdaA (NMBM04240196_0220); threonine dehydratase: ilvA (NMBM04240196_1283).
L-Serine <=> O-Phospho-L-serine. O-Phospho-L-serine + H2O <=> L-Serine + Orthophosphate (R00582, EC 3.1.3.3). Catalysed by phosphoserine phosphatase: serB (NMBM04240196_1183).
O-Phospho-L-serine <=> 3-Phosphonooxypyruvate. O-Phospho-L-serine + 2-Oxoglutarate <=> 3-Phosphonooxypyruvate + L-Glutamate (R04173, EC 2.6.1.52). Catalysed by phosphoserine aminotransferase: serC (NMBM04240196_0596).
2-(2'-Methylthio)ethylmalic acid <=> 3-(2'-Methylthio)ethylmalic acid (R08620, EC 4.2.1.170). Catalysed by 3-isopropylmalate/(R)-2-methylmalate dehydratase large subunit: leuC.
2-Oxo-5-methylthiopentanoic acid <=> Homomethionine. 2-Oxo-5-methylthiopentanoic acid + L-Amino acid <=> Homomethionine + 2-Oxo acid (R08622, EC 2.6.1.-). Catalysed by branched-chain amino acid aminotransferase: ilvE.
L-Homocysteine <=> L-Methionine. 5-Methyltetrahydropteroyltri-L-glutamate + L-Homocysteine <=> Tetrahydropteroyltri-L-glutamate + L-Methionine (R04405, EC 2.1.1.14). Catalysed by 5-methyltetrahydropteroyltriglutamate--homocysteine methyltransferase: metE (NMBM04240196_1216).
D-Glycerate <=> 2-Phospho-D-glycerate. D-Glycerate + ATP <=> 2-Phospho-D-glycerate + ADP (R08572, EC 2.7.1.165). Catalysed by glycerate 2-kinase: glxK (NMBM04240196_0932).
2-Phospho-D-glycerate <=> Phosphoenolpyruvate. 2-Phospho-D-glycerate <=> Phosphoenolpyruvate + H2O (R00658, EC 4.2.1.11). Catalysed by enolase 1/2/3: eno (NMBM04240196_0916).
2-Phospho-D-glycerate <=> 3-Phospho-D-glycerate (R01518, EC 5.4.2.11). Catalysed by 2,3-bisphosphoglycerate-dependent phosphoglycerate mutase: gpm (NMBM04240196_0622).
Ammonia <=> L-Glutamine. L-Glutamine + H2O <=> L-Glutamate + Ammonia (R00256, EC 6.3.5.5). Catalysed by carbamoyl-phosphate synthase large subunit: carB; carbamoyl-phosphate synthase small subunit: carA.
L-Proline <=> (S)-1-Pyrroline-5-carboxylate. L-Proline + NAD+ <=> (S)-1-Pyrroline-5-carboxylate + NADH + H+ (R01248, EC 1.5.1.2). Catalysed by pyrroline-5-carboxylate reductase: proC (NMBM04240196_0058).
L-Proline <=> (S)-1-Pyrroline-5-carboxylate. L-Proline + NADP+ <=> (S)-1-Pyrroline-5-carboxylate + NADPH + H+ (R01251, EC 1.5.1.2). Catalysed by pyrroline-5-carboxylate reductase: proC.
L-Proline <=> (S)-1-Pyrroline-5-carboxylate. L-Proline + Quinone <=> (S)-1-Pyrroline-5-carboxylate + Hydroquinone (R01253, EC 1.5.5.2). Catalysed by RHH-type transcriptional regulator, proline utilization regulon repressor / proline dehydrogenase / delta 1-pyrroline-5-carboxylate dehydrogenase: putA (NMBM04240196_0408).
CDP-diacylglycerol <=> Phosphatidylserine. CDP-diacylglycerol + L-Serine <=> CMP + Phosphatidylserine (R01800, EC 2.7.8.8). Catalysed by CDP-diacylglycerol---serine O-phosphatidyltransferase: pssA (NMBM04240196_0885).
Phosphatidylserine <=> Phosphatidylethanolamine. Phosphatidylserine <=> Phosphatidylethanolamine + CO2 (R02055, EC 4.1.1.65). Catalysed by phosphatidylserine decarboxylase: psd (NMBM04240196_1199).
Phosphatidate <=> CDP-diacylglycerol. CTP + Phosphatidate <=> Diphosphate + CDP-diacylglycerol (R01799, EC 2.7.7.41). Catalysed by phosphatidate cytidylyltransferase: cdsA (NMBM04240196_0192).
Phosphatidate <=> 1-Acyl-sn-glycerol 3-phosphate. Phosphatidate + CoA <=> 1-Acyl-sn-glycerol 3-phosphate + Acyl-CoA (R02241, EC 2.3.1.51). Catalysed by 1-acyl-sn-glycerol-3-phosphate acyltransferase: plsC (NMBM04240196_0908), NMBM04240196_1975.
1,2-Diacyl-sn-glycerol <=> Phosphatidate. ATP + 1,2-Diacyl-sn-glycerol <=> ADP + Phosphatidate (R02240, EC 2.7.1.107). Catalysed by diacylglycerol kinase (ATP): dgkA (NMBM04240196_0671).
ADP <=> ATP. ATP + NDP <=> ADP + Nucleoside triphosphate (R00331, EC 2.7.4.6). Catalysed by nucleoside-diphosphate kinase: ndk (NMBM04240196_0895).
L-Glutamate 5-semialdehyde <=> L-Glutamyl 5-phosphate. L-Glutamate 5-semialdehyde + Orthophosphate + NADP+ <=> L-Glutamyl 5-phosphate + NADPH + H+ (R03313, EC 1.2.1.41). Catalysed by glutamate-5-semialdehyde dehydrogenase: proA (NMBM04240196_1095).
N-Acetyl-L-glutamate 5-semialdehyde <=> N-Acetyl-L-glutamate 5-phosphate. N-Acetyl-L-glutamate 5-semialdehyde + Orthophosphate + NADP+ <=> N-Acetyl-L-glutamate 5-phosphate + NADPH + H+ (R03443, EC 1.2.1.38). Catalysed by N-acetyl-gamma-glutamyl-phosphate reductase: argC (NMBM04240196_1721).
S-Adenosylmethioninamine + Putrescine <=> Spermidine. S-Adenosylmethioninamine + Putrescine <=> 5'-Methylthioadenosine + Spermidine (R01920, EC 2.5.1.16). Catalysed by spermidine synthase: NMBM04240196_1297.
sn-Glycerol 3-phosphate <=> Glycerone phosphate. sn-Glycerol 3-phosphate + NAD+ <=> Glycerone phosphate + NADH + H+ (R00842, EC 1.1.1.94). Catalysed by glycerol-3-phosphate dehydrogenase (NAD(P)+): gpsA (NMBM04240196_2002).
sn-Glycerol 3-phosphate <=> Glycerone phosphate. sn-Glycerol 3-phosphate + NADP+ <=> Glycerone phosphate + NADPH + H+ (R00844, EC 1.1.1.94). Catalysed by glycerol-3-phosphate dehydrogenase (NAD(P)+): gpsA.
sn-Glycerol 3-phosphate <=> 1-Acyl-sn-glycerol 3-phosphate. Acyl phosphate + sn-Glycerol 3-phosphate <=> 1-Acyl-sn-glycerol 3-phosphate + Orthophosphate (R12241, EC 2.3.1.275). Catalysed by acyl phosphate:glycerol-3-phosphate acyltransferase: NMBM04240196_1101.
D-Ribulose 5-phosphate <=> D-Xylulose 5-phosphate (R01529, EC 5.1.3.1). Catalysed by ribulose-phosphate 3-epimerase: rpe (NMBM04240196_0959).
2-Polyprenyl-6-methoxy-1,4-benzoquinone <=> 2-Polyprenyl-3-methyl-6-methoxy-1,4-benzoquinone. 2-Polyprenyl-6-methoxy-1,4-benzoquinone + S-Adenosyl-L-methionine <=> 2-Polyprenyl-3-methyl-6-methoxy-1,4-benzoquinone + S-Adenosyl-L-homocysteine (R08774). Catalysed by demethylmenaquinone methyltransferase / 2-methoxy-6-polyprenyl-1,4-benzoquinol methylase: ubiE.
D-Fructose 1,6-bisphosphate <=> Glycerone phosphate + D-Glyceraldehyde 3-phosphate (R01068, EC 4.1.2.13). Catalysed by fructose-bisphosphate aldolase, class II: fba (NMBM04240196_1807).
D-Glyceraldehyde 3-phosphate <=> Glycerone phosphate (R01015, EC 5.3.1.1). Catalysed by triosephosphate isomerase (TIM): tpiA (NMBM04240196_1824).
D-Glyceraldehyde 3-phosphate <=> 3-Phospho-D-glyceroyl phosphate. D-Glyceraldehyde 3-phosphate + Orthophosphate + NAD+ <=> 3-Phospho-D-glyceroyl phosphate + NADH + H+ (R01061, EC 1.2.1.12). Catalysed by glyceraldehyde 3-phosphate dehydrogenase (phosphorylating): NMBM04240196_0212, gap (NMBM04240196_2094).
D-Glyceraldehyde 3-phosphate + D-Fructose 6-phosphate <=> D-Erythrose 4-phosphate + D-Xylulose 5-phosphate. D-Fructose 6-phosphate + D-Glyceraldehyde 3-phosphate <=> D-Erythrose 4-phosphate + D-Xylulose 5-phosphate (R01067, EC 2.2.1.1). Catalysed by transketolase: tkt (NMBM04240196_0759).
D-Glyceraldehyde 3-phosphate + Sedoheptulose 7-phosphate <=> D-Xylulose 5-phosphate + D-Ribose 5-phosphate. Sedoheptulose 7-phosphate + D-Glyceraldehyde 3-phosphate <=> D-Ribose 5-phosphate + D-Xylulose 5-phosphate (R01641, EC 2.2.1.1). Catalysed by transketolase: tkt.
D-Ribose 5-phosphate <=> 5-Phospho-alpha-D-ribose 1-diphosphate. ATP + D-Ribose 5-phosphate <=> AMP + 5-Phospho-alpha-D-ribose 1-diphosphate (R01049, EC 2.7.6.1). Catalysed by ribose-phosphate pyrophosphokinase: prs (NMBM04240196_1286).
D-Ribose 5-phosphate <=> D-Ribulose 5-phosphate (R01056, EC 5.3.1.6). Catalysed by ribose 5-phosphate isomerase A: rpiA (NMBM04240196_0709).
D-Glyceraldehyde 3-phosphate + Sedoheptulose 7-phosphate <=> D-Erythrose 4-phosphate + D-Fructose 6-phosphate. Sedoheptulose 7-phosphate + D-Glyceraldehyde 3-phosphate <=> D-Erythrose 4-phosphate + D-Fructose 6-phosphate (R08575, EC 2.2.1.2). Catalysed by transaldolase: tal (NMBM04240196_0358).
D-Fructose 6-phosphate <=> D-Fructose 1,6-bisphosphate. D-Fructose 1,6-bisphosphate + H2O <=> D-Fructose 6-phosphate + Orthophosphate (R00762, EC 3.1.3.11). Catalysed by fructose-1,6-bisphosphatase I: fbp (NMBM04240196_1103).
2-Oxoadipate <=> Glutaryl-CoA. 2-Oxoadipate + CoA + NAD+ <=> Glutaryl-CoA + CO2 + NADH + H+ (R01933, EC 1.2.1.-). Catalysed by dihydrolipoyl dehydrogenase: NMBM04240196_0863, NMBM04240196_1205, NMBM04240196_1214; 2-oxoglutarate dehydrogenase E2 component (dihydrolipoamide succinyltransferase): sucB.
Indole <=> L-Tryptophan. L-Serine + Indole <=> L-Tryptophan + H2O (R00674, EC 4.2.1.20). Catalysed by tryptophan synthase alpha chain: trpA; tryptophan synthase beta chain: trpB.
L-Arginine <=> Agmatine. L-Arginine <=> Agmatine + CO2 (R00566, EC 4.1.1.19). Catalysed by arginine decarboxylase: speA (NMBM04240196_0475).
Agmatine <=> Putrescine. Agmatine + H2O <=> Putrescine + Urea (R01157, EC 3.5.3.11). Catalysed by agmatinase: speB (NMBM04240196_0476).
Prephenate <=> 3-(4-Hydroxyphenyl)pyruvate. Prephenate + NAD+ <=> 3-(4-Hydroxyphenyl)pyruvate + CO2 + NADH + H+ (R01728, EC 1.3.1.12). Catalysed by prephenate dehydrogenase: NMBM04240196_0447.
Isocitrate <=> Oxalosuccinate. Isocitrate + NADP+ <=> Oxalosuccinate + NADPH + H+ (R01899, EC 1.1.1.42). Catalysed by isocitrate dehydrogenase: NMBM04240196_1240.
Oxalosuccinate <=> 2-Oxoglutarate. Oxalosuccinate <=> 2-Oxoglutarate + CO2 (R00268, EC 1.1.1.42). Catalysed by isocitrate dehydrogenase: NMBM04240196_1240.
(S)-Malate <=> Oxaloacetate. (S)-Malate + Quinone <=> Oxaloacetate + Hydroquinone (R00361, EC 1.1.5.4). Catalysed by malate dehydrogenase (quinone): mqo (NMBM04240196_2039).
(S)-Malate <=> Fumarate. (S)-Malate <=> Fumarate + H2O (R01082, EC 4.2.1.2). Catalysed by fumarate hydratase, class I: fumB (NMBM04240196_0612); fumarate hydratase, class II: fumC (NMBM04240196_0758).
D-Glucose 1-phosphate <=> alpha-D-Glucose 6-phosphate (R00959, EC 5.4.2.2). Catalysed by phosphomannomutase / phosphoglucomutase: pgm.
alpha-D-Glucose 6-phosphate <=> beta-D-Glucose 6-phosphate (R02739, EC 5.3.1.9). Catalysed by glucose-6-phosphate isomerase: NMBM04240196_0342, pgi (NMBM04240196_0818).
beta-D-Glucose 6-phosphate <=> D-Glucono-1,5-lactone 6-phosphate. beta-D-Glucose 6-phosphate + NADP+ <=> D-Glucono-1,5-lactone 6-phosphate + NADPH + H+ (R02736, EC 1.1.1.363, 1.1.1.49). Catalysed by glucose-6-phosphate 1-dehydrogenase: zwf (NMBM04240196_0814).
D-Glucono-1,5-lactone 6-phosphate <=> 6-Phospho-D-gluconate. D-Glucono-1,5-lactone 6-phosphate + H2O <=> 6-Phospho-D-gluconate (R02035, EC 3.1.1.31). Catalysed by 6-phosphogluconolactonase: pgl (NMBM04240196_0815).
6-Phospho-D-gluconate <=> D-Ribulose 5-phosphate. 6-Phospho-D-gluconate + NADP+ <=> D-Ribulose 5-phosphate + CO2 + NADPH + H+ (R01528, EC 1.1.1.44). Catalysed by 6-phosphogluconate dehydrogenase: gnd (NMBM04240196_0016).
6-Phospho-D-gluconate <=> D-Ribulose 5-phosphate. 6-Phospho-D-gluconate + NAD+ <=> D-Ribulose 5-phosphate + CO2 + NADH + H+ (R10221, EC 1.1.1.343). Catalysed by 6-phosphogluconate dehydrogenase: gnd.
beta-D-Glucose 6-phosphate <=> D-Glucono-1,5-lactone 6-phosphate. beta-D-Glucose 6-phosphate + NAD+ <=> D-Glucono-1,5-lactone 6-phosphate + NADH + H+ (R10907, EC 1.1.1.363). Catalysed by glucose-6-phosphate 1-dehydrogenase: zwf.
alpha-D-Glucose 6-phosphate <=> beta-D-Fructose 6-phosphate (R02740, EC 5.3.1.9). Catalysed by glucose-6-phosphate isomerase: NMBM04240196_0342, pgi.
alpha-D-Glucose 6-phosphate <=> D-Fructose 6-phosphate (R13199, EC 5.3.1.9). Catalysed by glucose-6-phosphate isomerase: NMBM04240196_0342, pgi.
D-Glucose 1-phosphate <=> D-Glucose 6-phosphate (R08639, EC 5.4.2.2). Catalysed by phosphomannomutase / phosphoglucomutase: pgm.
D-Glucose 6-phosphate <=> D-Glucose. ATP + D-Glucose <=> ADP + D-Glucose 6-phosphate (R00299, EC 2.7.1.2). Catalysed by glucokinase: glk (NMBM04240196_0816).
D-Gluconic acid <=> 6-Phospho-D-gluconate. ATP + D-Gluconic acid <=> ADP + 6-Phospho-D-gluconate (R01737, EC 2.7.1.12). Catalysed by gluconokinase: gntK (NMBM04240196_1970).
D-Glucose 6-phosphate <=> D-Fructose 6-phosphate (R00771, EC 5.3.1.9). Catalysed by glucose-6-phosphate isomerase: NMBM04240196_0342, pgi.
1D-myo-Inositol 3-phosphate <=> myo-Inositol. 1D-myo-Inositol 3-phosphate + H2O <=> myo-Inositol + Orthophosphate (R01187, EC 3.1.3.25). Catalysed by myo-inositol-1(or 4)-monophosphatase: suhB (NMBM04240196_0860), NMBM04240196_1861.
L-Homoserine <=> O-Succinyl-L-homoserine. Succinyl-CoA + L-Homoserine <=> CoA + O-Succinyl-L-homoserine (R01777, EC 2.3.1.46). Catalysed by homoserine O-acetyltransferase/O-succinyltransferase: metX (NMBM04240196_1220).
O-Succinyl-L-homoserine <=> Succinate + L-Cystathionine. O-Succinyl-L-homoserine + L-Cysteine <=> L-Cystathionine + Succinate (R03260, EC 2.5.1.48). Catalysed by cystathionine gamma-synthase: metC (NMBM04240196_1363).
Succinate <=> Succinyl-CoA. ATP + Succinate + CoA <=> ADP + Orthophosphate + Succinyl-CoA (R00405, EC 6.2.1.5). Catalysed by succinyl-CoA synthetase alpha subunit: sucD (NMBM04240196_1202); succinyl-CoA synthetase beta subunit: sucC (NMBM04240196_1203).
Succinate <=> Fumarate. Quinone + Succinate <=> Hydroquinone + Fumarate (R02164, EC 1.3.5.1). Catalysed by succinate dehydrogenase flavoprotein subunit: sdhA (NMBM04240196_1211); succinate dehydrogenase iron-sulfur subunit: sdhB (NMBM04240196_1210); succinate dehydrogenase cytochrome b subunit: sdhC (NMBM04240196_1213); succinate dehydrogenase membrane anchor subunit: sdhD (NMBM04240196_1212).
L-Threonine <=> 2-Oxobutanoate. L-Threonine <=> 2-Oxobutanoate + Ammonia (R00996, EC 4.3.1.19). Catalysed by threonine dehydratase: ilvA.
Fe-coproporphyrin III <=> Coproporphyrin III. Fe-coproporphyrin III + 2 H+ <=> Coproporphyrin III + Fe2+ (R11329, EC 4.99.1.9). Catalysed by protoporphyrin/coproporphyrin ferrochelatase: hemH.
Aminofructose 6-phosphate <=> Iminoerythrose 4-phosphate. Aminofructose 6-phosphate + D-Ribose 5-phosphate <=> Iminoerythrose 4-phosphate + Sedoheptulose 7-phosphate (R06590, EC 2.2.1.1). Catalysed by transketolase: tkt.
AMP <=> ADP. ATP + AMP <=> 2 ADP (R00127, EC 2.7.4.3). Catalysed by adenylate kinase: adk (NMBM04240196_1343).
IMP <=> 1-(5'-Phosphoribosyl)-5-formamido-4-imidazolecarboxamide. IMP + H2O <=> 1-(5'-Phosphoribosyl)-5-formamido-4-imidazolecarboxamide (R01127, EC 3.5.4.10). Catalysed by phosphoribosylaminoimidazolecarboxamide formyltransferase / IMP cyclohydrolase: purH (NMBM04240196_1181).
IMP <=> Xanthosine 5'-phosphate. IMP + NAD+ + H2O <=> Xanthosine 5'-phosphate + NADH + H+ (R01130, EC 1.1.1.205). Catalysed by IMP dehydrogenase: guaB (NMBM04240196_0999).
Xanthosine 5'-phosphate <=> Xanthine. Xanthosine 5'-phosphate + Diphosphate <=> Xanthine + 5-Phospho-alpha-D-ribose 1-diphosphate (R02142, EC 2.4.2.8). Catalysed by hypoxanthine phosphoribosyltransferase: hpt (NMBM04240196_1989).
Xanthosine 5'-phosphate <=> Xanthosine. Xanthosine 5'-phosphate + H2O <=> Xanthosine + Orthophosphate (R02719, EC 3.1.3.5). Catalysed by 5'/3'-nucleotidase: surE (NMBM04240196_0728).
L-Asparagine <=> L-Aspartate. L-Asparagine + H2O <=> L-Aspartate + Ammonia (R00485, EC 3.5.1.1). Catalysed by L-asparaginase: NMBM04240196_0543.
Sulfate <=> Adenylyl sulfate. ATP + Sulfate <=> Diphosphate + Adenylyl sulfate (R00529, EC 2.7.7.4). Catalysed by sulfate adenylyltransferase subunit 1: cysN (NMBM04240196_1010); sulfate adenylyltransferase subunit 2: cysD (NMBM04240196_1009).
Ethanol <=> Acetaldehyde. Ethanol + NAD+ <=> Acetaldehyde + NADH + H+ (R00754, EC 1.1.1.1). Catalysed by S-(hydroxymethyl)glutathione dehydrogenase / alcohol dehydrogenase: adhC (NMBM04240196_0898); alcohol dehydrogenase, propanol-preferring: NMBM04240196_1619.
5-Phosphoribosylamine <=> 5-Phospho-alpha-D-ribose 1-diphosphate. 5-Phosphoribosylamine + Diphosphate + L-Glutamate <=> L-Glutamine + 5-Phospho-alpha-D-ribose 1-diphosphate + H2O (R01072, EC 2.4.2.14). Catalysed by amidophosphoribosyltransferase: purF (NMBM04240196_1476).
L-Leucine <=> 4-Methyl-2-oxopentanoate. L-Leucine + 2-Oxoglutarate <=> 4-Methyl-2-oxopentanoate + L-Glutamate (R01090, EC 2.6.1.42). Catalysed by branched-chain amino acid aminotransferase: ilvE.
alpha-D-Glucose <=> beta-D-Glucose (R01602, EC 5.1.3.3). Catalysed by aldose 1-epimerase: galM (NMBM04240196_0397).
beta-D-Glucose <=> beta-D-Glucose 6-phosphate. ATP + beta-D-Glucose <=> ADP + beta-D-Glucose 6-phosphate (R01600, EC 2.7.1.2). Catalysed by glucokinase: glk.
Apo-[acyl-carrier protein] <=> Acyl-carrier protein. CoA + Apo-[acyl-carrier protein] <=> Adenosine 3',5'-bisphosphate + Acyl-carrier protein (R01625, EC 2.7.8.7). Catalysed by holo-[acyl-carrier protein] synthase: acpS (NMBM04240196_0458).
alpha-D-Glucose <=> alpha-D-Glucose 6-phosphate. ATP + alpha-D-Glucose <=> ADP + alpha-D-Glucose 6-phosphate (R01786, EC 2.7.1.2). Catalysed by glucokinase: glk.
N-Acetylornithine <=> N-Acetyl-L-glutamate 5-semialdehyde. N-Acetylornithine + 2-Oxoglutarate <=> N-Acetyl-L-glutamate 5-semialdehyde + L-Glutamate (R02283, EC 2.6.1.11). Catalysed by acetylornithine/N-succinyldiaminopimelate aminotransferase: argD (NMBM04240196_0835).
(R,R)-Butane-2,3-diol <=> (R)-Acetoin. (R,R)-Butane-2,3-diol + NAD+ <=> (R)-Acetoin + NADH + H+ (R02946, EC 1.1.1.4). Catalysed by (R,R)-butanediol dehydrogenase / meso-butanediol dehydrogenase / diacetyl reductase: NMBM04240196_1561.
5-Phosphoribosylamine <=> 5'-Phosphoribosylglycinamide. ATP + 5-Phosphoribosylamine + Glycine <=> ADP + Orthophosphate + 5'-Phosphoribosylglycinamide (R04144, EC 6.3.4.13). Catalysed by phosphoribosylamine---glycine ligase: purD (NMBM04240196_2086).
5'-Phosphoribosylglycinamide <=> 5'-Phosphoribosyl-N-formylglycinamide. 10-Formyltetrahydrofolate + 5'-Phosphoribosylglycinamide <=> Tetrahydrofolate + 5'-Phosphoribosyl-N-formylglycinamide (R04325, EC 2.1.2.2). Catalysed by phosphoribosylglycinamide formyltransferase 1: purN (NMBM04240196_0663).
5'-Phosphoribosyl-N-formylglycinamide <=> 2-(Formamido)-N1-(5'-phosphoribosyl)acetamidine. ATP + 5'-Phosphoribosyl-N-formylglycinamide + L-Glutamine + H2O <=> ADP + Orthophosphate + 2-(Formamido)-N1-(5'-phosphoribosyl)acetamidine + L-Glutamate (R04463, EC 6.3.5.3). Catalysed by phosphoribosylformylglycinamidine synthase: purL (NMBM04240196_1932).
2-(Formamido)-N1-(5'-phosphoribosyl)acetamidine <=> Aminoimidazole ribotide. ATP + 2-(Formamido)-N1-(5'-phosphoribosyl)acetamidine <=> ADP + Orthophosphate + Aminoimidazole ribotide (R04208, EC 6.3.3.1). Catalysed by phosphoribosylformylglycinamidine cyclo-ligase: purM (NMBM04240196_0951).
Aminoimidazole ribotide <=> 5-Carboxyamino-1-(5-phospho-D-ribosyl)imidazole. ATP + Aminoimidazole ribotide + HCO3- <=> ADP + Orthophosphate + 5-Carboxyamino-1-(5-phospho-D-ribosyl)imidazole (R07404, EC 6.3.4.18). Catalysed by 5-(carboxyamino)imidazole ribonucleotide synthase: purK (NMBM04240196_1141).
5-Carboxyamino-1-(5-phospho-D-ribosyl)imidazole <=> 1-(5-Phospho-D-ribosyl)-5-amino-4-imidazolecarboxylate (R07405, EC 5.4.99.18). Catalysed by 5-(carboxyamino)imidazole ribonucleotide mutase: purE (NMBM04240196_0778).
1-(5-Phospho-D-ribosyl)-5-amino-4-imidazolecarboxylate <=> 1-(5'-Phosphoribosyl)-5-amino-4-(N-succinocarboxamide)-imidazole. ATP + 1-(5-Phospho-D-ribosyl)-5-amino-4-imidazolecarboxylate + L-Aspartate <=> ADP + Orthophosphate + 1-(5'-Phosphoribosyl)-5-amino-4-(N-succinocarboxamide)-imidazole (R04591, EC 6.3.2.6). Catalysed by phosphoribosylaminoimidazole-succinocarboxamide synthase: purC (NMBM04240196_1407).
1-(5'-Phosphoribosyl)-5-amino-4-(N-succinocarboxamide)-imidazole <=> 1-(5'-Phosphoribosyl)-5-amino-4-imidazolecarboxamide. 1-(5'-Phosphoribosyl)-5-amino-4-(N-succinocarboxamide)-imidazole <=> Fumarate + 1-(5'-Phosphoribosyl)-5-amino-4-imidazolecarboxamide (R04559, EC 4.3.2.2). Catalysed by adenylosuccinate lyase: purB (NMBM04240196_0291).
1-(5'-Phosphoribosyl)-5-amino-4-imidazolecarboxamide <=> 1-(5'-Phosphoribosyl)-5-formamido-4-imidazolecarboxamide. 10-Formyltetrahydrofolate + 1-(5'-Phosphoribosyl)-5-amino-4-imidazolecarboxamide <=> Tetrahydrofolate + 1-(5'-Phosphoribosyl)-5-formamido-4-imidazolecarboxamide (R04560, EC 2.1.2.3). Catalysed by phosphoribosylaminoimidazolecarboxamide formyltransferase / IMP cyclohydrolase: purH.
2-Octaprenyl-6-methoxy-1,4-benzoquinone <=> 2-Octaprenyl-3-methyl-6-methoxy-1,4-benzoquinone. 2-Octaprenyl-6-methoxy-1,4-benzoquinone + S-Adenosyl-L-methionine <=> 2-Octaprenyl-3-methyl-6-methoxy-1,4-benzoquinone + S-Adenosyl-L-homocysteine (R04990). Catalysed by demethylmenaquinone methyltransferase / 2-methoxy-6-polyprenyl-1,4-benzoquinol methylase: ubiE.
2-Octaprenyl-3-methyl-5-hydroxy-6-methoxy-1,4-benzoquinone <=> Ubiquinone-8. 2-Octaprenyl-3-methyl-5-hydroxy-6-methoxy-1,4-benzoquinone + S-Adenosyl-L-methionine <=> Ubiquinone-8 + S-Adenosyl-L-homocysteine (R05614, EC 2.1.1.64). Catalysed by 2-polyprenyl-6-hydroxyphenyl methylase / 3-demethylubiquinone-9 3-methyltransferase: ubiG.
meso-2,3-Butanediol <=> (S)-Acetoin. meso-2,3-Butanediol + NAD+ <=> (S)-Acetoin + NADH + H+ (R10504, EC 1.1.1.-). Catalysed by (R,R)-butanediol dehydrogenase / meso-butanediol dehydrogenase / diacetyl reductase: NMBM04240196_1561.
UDP-glucose <=> D-Glucose 1-phosphate. UTP + D-Glucose 1-phosphate <=> Diphosphate + UDP-glucose (R00289, EC 2.7.7.9). Catalysed by UTP--glucose-1-phosphate uridylyltransferase: galU (NMBM04240196_1529).
Prephytoene diphosphate <=> all-trans-Phytoene + Diphosphate (R07270, EC 2.5.1.32). Catalysed by 15-cis-phytoene synthase: NMBM04240196_1031.
Enzyme N6-(dihydrolipoyl)lysine + NAD+ <=> Enzyme N6-(lipoyl)lysine + NADH + H+ (R07618, EC 1.8.1.4). Catalysed by dihydrolipoyl dehydrogenase: NMBM04240196_0863, NMBM04240196_1205, NMBM04240196_1214.

Other genes on the map
plsX (NMBM04240196_1848): fatty acid/phospholipid synthesis protein PlsX [K03621; EC 2.3.1.274]

Modules complete in this genome
Valine/isoleucine biosynthesis, pyruvate => valine / 2-oxobutanoate => isoleucine (M00019)
Cysteine biosynthesis, serine => cysteine (M00021)
Shikimate pathway, phosphoenolpyruvate + erythrose-4P => chorismate (M00022)
Tryptophan biosynthesis, chorismate => tryptophan (M00023)
Phenylalanine biosynthesis, chorismate => phenylpyruvate => phenylalanine (M00024)
Histidine biosynthesis, PRPP => histidine (M00026)
Threonine biosynthesis, aspartate => homoserine => threonine (M00018)
Heme biosynthesis, plants and bacteria, glutamate => heme (M00121)
Leucine biosynthesis, 2-oxoisovalerate => 2-oxoisocaproate (M00432)
Siroheme biosynthesis, glutamyl-tRNA => siroheme (M00846)
dTDP-L-Rha biosynthesis, Glc-1P => dTDP-L-Rha (M00793)
